One subsystem of AGORA2 Escherichia coli 10 0869, a genome-scale metabolic model of Escherichia coli 10 0869, version 2.01: 9 reactions and 17 genes.

reaction | equation | compartment | EC | gene rule | PMID
3, 4-Dihydroxyphenylethyleneglycol:NAD+ Oxidoreductase | 3,4-Dihydroxymandelaldehyde + H+ + NADH <-> 3,4-Dihydroxyphenylethyleneglycol + NAD+ | cytosol | 1.1.1.1 | BC20_RS15695 or WP_000700830.1 or BC20_RS16660 or WP_000645202.1 or BC20_RS22895 or BC20_RS04640 or BC20_RS01135 | -
Gentisate:oxygen 1,2-oxidoreductase (decyclizing) | 2,5-dihydroxybenzoate + O2 <-> H+ + Maleylpyruvate | cytosol | - | BC20_RS11520 or WP_000131688.1 | -
3-Maleylpyruvate cis-trans-isomerase | Maleylpyruvate <-> 3-Fumarylpyruvate | cytosol | - | WP_000861334.1 | -
Arogenate dehydrogenase (NAD+) | L-Arogenate + NAD+ <-> CO2 + NADH + L-tyrosine | cytosol | 1.3.1.43 | 1005467.3.3253_10_23.peg | -
2-iminoacetate synthase | S-Adenosyl-L-methionine + NADPH + L-tyrosine <-> 5-Deoxyadenosine + H+ + Iminoglycine + L-methionine + NADP+ + p-Cresol | cytosol | - | 1005467.3.4776.peg | -
Tyrosine Transaminase | 2-Oxoglutarate + L-tyrosine <-> 3-(4-hydroxyphenyl)pyruvate + L-glutamate | cytosol | 2.6.1.1, 2.6.1.5, 2.6.1.57, 2.6.1.9 | 1005467.3.2604_20.peg or 1005467.3.4862_16.peg or 1005467.3.964_16_21.peg or 1005467.3.964_16_21.peg | -
4-Hydroxyphenylpyruvate:oxygen oxidoreductase (decarboxylating) | 2 3-(4-hydroxyphenyl)pyruvate + O2 -> 2 4-hydroxyphenylacetate + 2 CO2 | cytosol | - | WP_000815358.1 | -
prephenate dehydrogenase | NAD+ + Prephenate -> 3-(4-hydroxyphenyl)pyruvate + CO2 + NADH | cytosol | 1.3.1.12 | 1005467.3.3253_10_23.peg | -
PrephenateNADP+ oxidoreductase(decarboxylating) | NADP+ + Prephenate -> 3-(4-hydroxyphenyl)pyruvate + CO2 + NADPH | cytosol | 1.3.1.13 | BC20_RS09325 | -

Subsystem: Tyrosine metabolism